Alternate Carbon Metabolism in Snodgrassella alvi wkB2
Subsystem of Snodgrassella_alvi_wkB2GF (mSoraya/microbial_interactions), a genome-scale metabolic model of Snodgrassella alvi wkB2. It holds 33 reactions and 21 genes.
The model file names no subsystems; reactions are grouped by the subsystem or pathway that their identifiers have in BiGG, VMH, KEGG or MetaCyc, so a group may be only a fragment of its pathway.

1. Arabinose-5-phosphate isomerase, EC 5.3.1.13
   D-Ribulose 5-phosphate <-> D-Arabinose 5-phosphate  (cytosol)
   Genes: SALWKB2_RS08605

2. Acetyl-CoA:acetoacetyl-CoA transferase, EC 2.8.3.8
   Acetoacetate + Acetyl-CoA -> Acetoacetyl-CoA + Acetate  (cytosol)
   Genes: atoD and SALWKB2_RS08825

3. N-acetylmuramate 6-phosphate hydrolase, EC 4.2.1.126
   N-acetylmuramate 6-phosphate + H2O -> N-Acetyl-D-glucosamine 6-phosphate + D-Lactate  (cytosol)

4. Alcohol dehydrogenase (methanol), EC 1.1.1.244
   Methanol + NAD+ <-> Formaldehyde + H+ + NADH  (cytosol)
   Genes: SALWKB2_RS07175

5. Alcohol dehydrogenase (glycerol), EC 1.1.1.72
   D-Glyceraldehyde + H+ + NADH <-> Glycerol + NAD+  (cytosol)
   Genes: SALWKB2_RS10565

6. L-fucose isomerase, EC 5.3.1.3
   D Arabinose <-> D-Ribulose  (cytosol)
   Genes: mutS

7. Arginine deiminase, EC 3.5.3.6
   L-Arginine + H2O -> L-Citrulline + Ammonium  (cytosol)

8. Acetyl-CoA:butyrate-CoA transferase, EC 2.8.3.8
   Acetyl-CoA + Butyrate (n-C4:0) -> Acetate + Butanoyl-CoA  (cytosol)
   Genes: atoD and SALWKB2_RS08825

9. Fatty acid oxidation (Butanoyl-CoA )
   Butanoyl-CoA + FAD + H2O + NAD+ -> Acetoacetyl-CoA + FADH2 + H+ + NADH  (cytosol)

10. 3,5-cyclic-nucleotide phosphodiesterase
   H2O + Cyclic diguanosine monophosphate -> H+ + 5-Phosphoguanylyl(3->5)guanosine  (cytosol)
   Genes: SALWKB2_RS08845

11. Cytidine hydrolase, EC 3.2.2.8
   Cytidine + H2O -> Cytosine + D-Ribose  (cytosol)
   Genes: SALWKB2_RS09835

12. Ribokinase, EC 2.7.1.15
   ATP + D-Ribose -> ADP + H+ + Alpha-D-Ribose 5-phosphate  (cytosol)

13. Fructose-1-phosphate kinase, EC 2.7.1.56
   ATP + D-Fructose 1-phosphate -> ADP + D-Fructose 1,6-bisphosphate + H+  (cytosol)

14. Glycerol-3-phosphate dehydrogenase (NADP), EC 1.1.1.94
   Glycerol 3-phosphate + NADP+ <-> Dihydroxyacetone phosphate + H+ + NADPH  (cytosol)
   Genes: SALWKB2_RS09240

15. Hexokinase (D-fructose:ATP), EC 2.7.1.4
   ATP + D-Fructose -> ADP + D-Fructose 6-phosphate + H+  (cytosol)

16. Hydroxypyruvate reductase (NADH), EC 1.1.1.81
   H+ + Hydroxypyruvate + NADH -> (R)-Glycerate + NAD+  (cytosol)
   Genes: SALWKB2_RS00060

17. Acetyl-CoA:hexanoate-CoA transferase, EC 2.8.3.8
   Acetyl-CoA + Hexanoate (n-C6:0) -> Acetate + Hexanoyl-CoA (n-C6:0CoA)  (cytosol)
   Genes: atoD and SALWKB2_RS08825

18. Lactaldehyde dehydrogenase, EC 1.2.1.22
   H2O + L-Lactaldehyde + NAD+ -> 2 H+ + L-Lactate + NADH  (cytosol)
   Genes: SALWKB2_RS10565

19. 2-methylcitrate dehydratase, EC 4.2.1.79
   2-Methylcitrate -> Cis-2-Methylaconitate + H2O  (cytosol)

20. 2-methylisocitrate dehydratase, EC 4.2.1.99
   Cis-2-Methylaconitate + H2O <-> Methylisocitrate  (cytosol)
   Genes: acnB

21. Phosphoglycolate phosphatase, EC 3.1.3.18
   2-Phosphoglycolate + H2O -> Glycolate + Phosphate  (cytosol)
   Genes: SALWKB2_RS04015

22. Phosphomannomutase, EC 5.4.2.8
   D-Mannose 1-phosphate <-> D-Mannose 6-phosphate  (cytosol)
   Genes: SALWKB2_RS06225

23. Pyruvate synthase
   2-Oxobutanoate + CoA + Ferredoxin (oxidized form 4:2) <-> CO2 + H+ + Propanoyl-CoA + Ferredoxin (reduced form 4:2)  (cytosol)

24. Propanoyl-CoA: succinate CoA-transferase, EC 2.8.3.1
   Propanoyl-CoA + Succinate -> Propionate (n-C3:0) + Succinyl-CoA  (cytosol)
   Genes: SALWKB2_RS03080

25. Acetate-CoA ligase (ADP-forming), EC 6.2.1.13
   ATP + CoA + Propionate (n-C3:0) -> ADP + Phosphate + Propanoyl-CoA  (cytosol)

26. Phosphate acetyltransferase, EC 2.3.1.8
   Phosphate + Propanoyl-CoA -> CoA + Propanoyl phosphate  (cytosol)
   Genes: pta

27. Propionate kinase, EC 2.7.2.15
   ADP + Propanoyl phosphate <-> ATP + Propionate (n-C3:0)  (cytosol)
   Genes: SALWKB2_RS06815

28. UDPglucose 4-epimerase, EC 5.1.3.2
   UDPglucose <-> UDPgalactose  (cytosol)
   Genes: SALWKB2_RS01730 or galE

29. Uridine hydrolase, EC 3.2.2.3
   H2O + Uridine -> D-Ribose + Uracil  (cytosol)
   Genes: SALWKB2_RS09835

30. Gamma-glutamyl-gamma aminobutyric acid dehydrogenase, EC 1.2.1.-
   Gamma-glutamyl-gamma-butyraldehyde + H2O + NADP+ <-> Gamma-glutamyl-gamma aminobutyric acid + 2 H+ + NADPH  (cytosol)

31. Gamma-glutamyl-gamma-aminobutyric acid hydrolase, EC 3.5.1.94
   Gamma-glutamyl-gamma aminobutyric acid + H2O -> 4-Aminobutanoate + L-Glutamate  (cytosol)
   Genes: SALWKB2_RS05305

32. Gamma glutamyl putrescine synthase, EC 6.3.1.11
   ATP + L-Glutamate + Putrescine -> ADP + Gamma-glutamyl-putrescine + H+ + Phosphate  (cytosol)
   Genes: SALWKB2_RS05300

33. Gamma glutamyl putrescine oxidase
   Gamma-glutamyl-putrescine + H2O + O2 -> Gamma-glutamyl-gamma-butyraldehyde + Hydrogen peroxide + Ammonium  (cytosol)
   Genes: SALWKB2_RS08220